# One carbon pool by folate - Helicobacter pylori oki112
KEGG pathway hpyc00670
Organism: Helicobacter pylori oki112 (Prokaryotes > Bacteria > Campylobacterota > Helicobacter)
The steps and any description are KEGG's general ones. This genome's genes are matched to them by orthology.
Class: Metabolism > Metabolism of cofactors and vitamins

[C1-unit interconversion, prokaryotes (module M00140, partly present)]
(1) Tetrahydrofolate <=> 5,10-Methylenetetrahydrofolate. 5,10-Methylenetetrahydrofolate + Glycine + H2O <=> Tetrahydrofolate + L-Serine (R00945, EC 2.1.2.1). Catalysed by glycine hydroxymethyltransferase: HPOKI112_01220.
(2) 5,10-Methylenetetrahydrofolate <=> 5,10-Methenyltetrahydrofolate. 5,10-Methylenetetrahydrofolate + NADP+ <=> 5,10-Methenyltetrahydrofolate + NADPH (R01220, EC 1.5.1.5). Catalysed by methylenetetrahydrofolate dehydrogenase (NADP+) / methenyltetrahydrofolate cyclohydrolase: HPOKI112_04160.
(3) 5,10-Methenyltetrahydrofolate <=> 10-Formyltetrahydrofolate. 5,10-Methenyltetrahydrofolate + H2O <=> 10-Formyltetrahydrofolate + H+ (R01655, EC 3.5.4.9). Catalysed by methylenetetrahydrofolate dehydrogenase (NADP+) / methenyltetrahydrofolate cyclohydrolase: HPOKI112_04160.
(4) 10-Formyltetrahydrofolate <=> Tetrahydrofolate. Reaction R00943. No gene is listed for this step.

[Further reactions]
* 5,10-Methylenetetrahydrofolate <=> Tetrahydrofolate. 5,10-Methylenetetrahydrofolate + dUMP + NADPH + H+ <=> Tetrahydrofolate + dTMP + NADP+ (R06613, EC 2.1.1.148). Catalysed by thymidylate synthase (FAD): HPOKI112_07780.
* Folinic acid => 5,10-Methenyltetrahydrofolate. ATP + Folinic acid + H+ <=> ADP + Orthophosphate + 5,10-Methenyltetrahydrofolate (R02301, EC 6.3.3.2). Catalysed by 5-formyltetrahydrofolate cyclo-ligase: HPOKI112_03230.
* 10-Formyltetrahydrofolate => Tetrahydrofolate. 10-Formyltetrahydrofolate + H2O <=> Formate + Tetrahydrofolate (R00944, EC 3.5.1.10). Catalysed by formyltetrahydrofolate deformylase: HPOKI112_07245.
* 10-Formyltetrahydrofolate => Tetrahydrofolate. L-Methionyl-tRNA + 10-Formyltetrahydrofolate <=> Tetrahydrofolate + N-Formylmethionyl-tRNA (R03940, EC 2.1.2.9). Catalysed by methionyl-tRNA formyltransferase: HPOKI112_06035.
